28135.5 (emmamglass/PATHGENN): Taurine and hypotaurine metabolism
Organism: Segatella oris
3 reactions and 3 genes.
The model file names no subsystems; reactions are grouped by the subsystem or pathway that their identifiers have in BiGG, VMH, KEGG or MetaCyc, so a group may be only a fragment of its pathway.
Gene identifiers with a prefix, such as hpaz:K756_11830, appear to be sequence matches in KEGG and can belong to other species.

1. (5-L-Glutamyl)-Peptide:Taurine 5-Glutamyltransferase (rxn06025_c), EC 2.3.2.2
   Taurine + (5-L-Glutamyl)-peptide <-> 5-Glutamyl-taurine + Peptide  (cytosol)
   Genes: hpaz:K756_11830

2. Acetyl-Coa:Phosphate Acetyltransferase (rxn34298_c), EC 2.3.1.8
   Phosphate + Acetyl-CoA <-> Acetylphosphate + CoA  (cytosol)
   Genes: poc:NCTC13071_02559

3. Acetate Kinase (Ec:2.7.2.1) (rxn34299_c), EC 2.7.2.15
   ATP + Acetate <-> ADP + Acetylphosphate  (cytosol)
   Genes: poc:NCTC13071_02560